Enterococcus faecium 504 (maitevs/proyecto_redes): Membrane Lipid Metabolism
Organism: Enterococcus faecium 504
10 reactions and 6 genes.
The model file names no subsystems; reactions are grouped by the subsystem or pathway that their identifiers have in BiGG, VMH, KEGG or MetaCyc, so a group may be only a fragment of its pathway.

1. 3-hydroxyacyl-CoA dehydratase (3-hydroxybutanoyl-CoA), EC 4.2.1.150, 4.2.1.17, 4.2.1.55
   (S)-3-hydroxybutanoyl-CoA(4-) <=> Crotonoyl-CoA(4-) + H2O  (cytosol)
   Genes: WP_002376451.1

2. Acetyl Coenzyme A C-Acetyltransferase, EC 2.3.1.9
   2 Acetyl-CoA <=> Acetoacetyl-CoA + CoA  (cytosol)

3. 3-hydroxyacyl-CoA dehydratase (3-hydroxyoctanoyl-CoA), EC 4.2.1.17, 4.2.1.74
   3S-Hydroxy-Octanoyl-CoA (n-C8:0 CoA) <=> H2O + (2E)-Octenoyl-CoA (N-C8:0 CoA)  (cytosol)
   Genes: WP_002376451.1

4. 3-hydroxyacyl-CoA dehydratase (3-hydroxydecanoyl-CoA), EC 4.2.1.17, 4.2.1.74
   3-Hydroxy-Decanoyl Coenzyme A (N-C10:0 Coenzyme A) <=> 2E,Decanoyl Coenzyme A (N-C10:0 Coenzyme A) + H2O  (cytosol)
   Genes: WP_002376451.1

5. 3-hydroxyacyl-CoA dehydratase (3-hydroxydodecanoyl-CoA), EC 4.2.1.17, 4.2.1.74
   3-Hydroxy-Lauroyl Coenzyme A <=> 2E,Lauroyl Coenzyme A + H2O  (cytosol)
   Genes: WP_002376451.1

6. 3-hydroxyacyl-CoA dehydratase (3-hydroxytetradecanoyl-CoA), EC 4.2.1.17, 4.2.1.74
   (S)-3-hydroxytetradecanoyl-CoA <=> H2O + (2E)-tetradecenoyl-CoA (4-)  (cytosol)
   Genes: WP_002376451.1

7. 3-hydroxyacyl-CoA dehydratase (3-hydroxyhexadecanoyl-CoA), EC 4.2.1.17, 4.2.1.74
   3-hydroxyhexadecanoyl-CoA <=> H2O + (2E)-Hexadecenoyl-CoA  (cytosol)
   Genes: WP_002376451.1

8. Acetyl Coenzyme A Acp Transacylase, EC 2.3.1.-, 2.3.1.179, 2.3.1.180
   Acetyl-CoA + Acyl carrier protein <=> Acetyl-ACP + CoA  (cytosol)
   Genes: HMPREF1347_RS08090 and HMPREF1347_RS08070

9. Beta-ketoacyl-ACP synthase, EC 2.3.1.-, 2.3.1.179, 2.3.1.180
   Acetyl-ACP + H+ + Malonyl-[acyl-carrier protein] => Acyl carrier protein + Acetoacetyl-ACP + CO2  (cytosol)
   Genes: HMPREF1347_RS08070 and HMPREF1347_RS08090

10. Malonyl Coenzyme A-Acp Transacylase, EC 2.3.1.-, 2.3.1.0, 2.3.1.39
   Acyl carrier protein + Malonyl-CoA <=> CoA + Malonyl-[acyl-carrier protein]  (cytosol)
   Genes: WP_002287616.1 or HMPREF1347_RS07090 or HMPREF1347_RS08080